Peptide metabolism in Escherichia coli DEC4E
Subsystem of AGORA2 Escherichia coli DEC4E, a genome-scale metabolic model of Escherichia coli DEC4E, version 2.01. It holds 18 reactions and 11 genes.

1. Hydrolysis of L-alanyl-L-aspartate (ALAASP1c), EC 3.4.11.23
   L-alanyl-L-aspartate + H2O ⇌ L-alanine + L-aspartate  (cytosol)
   Genes: (WP_001018194.1 or BC73_RS23615) or BC73_RS01310 or BC73_RS09955 or BC73_RS19115 or BC73_RS23135 or (BC73_RS19650 or BC73_RS19655) or (WP_000133587.1 or BC73_RS09310) or (BC73_RS19655 or BC73_RS01085 or BC73_RS19650)
   MetaNetX MNXR63966

2. Hydrolysis of L-alanyl-L-glutamine (ALAGLN1c), EC 3.4.11.23
   L-alanyl-L-glutamine + H2O ⇌ L-alanine + L-glutamine  (cytosol)
   Genes: (WP_001018194.1 or BC73_RS23615) or BC73_RS01310 or BC73_RS09955 or BC73_RS19115 or BC73_RS23135 or (BC73_RS19650 or BC73_RS19655) or (BC73_RS09310 or WP_000133587.1) or (BC73_RS19655 or BC73_RS01085 or BC73_RS19650)
   MetaNetX MNXR63967

3. Hydrolysis of L-alanyl-L-glutamate (ALAGLU1c), EC 3.4.11.23
   L-alanyl-L-glutamate + H2O ⇌ L-alanine + L-glutamate  (cytosol)
   Genes: (BC73_RS23615 or WP_001018194.1) or BC73_RS01310 or BC73_RS09955 or BC73_RS19115 or BC73_RS23135 or (BC73_RS19650 or BC73_RS19655) or (BC73_RS09310 or WP_000133587.1) or (BC73_RS19650 or BC73_RS01085 or BC73_RS19655)
   MetaNetX MNXR46338

4. Hydrolysis of L-alanylglycine (ALAGLY1c), EC 3.4.11.23
   L-alanylglycine + H2O ⇌ L-alanine + Glycine  (cytosol)
   Genes: (WP_001018194.1 or BC73_RS23615) or BC73_RS01310 or BC73_RS09955 or BC73_RS19115 or BC73_RS23135 or (BC73_RS19655 or BC73_RS19650) or (WP_000133587.1 or BC73_RS09310) or (BC73_RS19655 or BC73_RS01085 or BC73_RS19650)
   MetaNetX MNXR63968

5. Hydrolysis of L-alanyl-L-histidine (ALAHIS1c), EC 3.4.11.23
   L-alanyl-L-histidine + H2O ⇌ L-alanine + L-histidine  (cytosol)
   Genes: (BC73_RS23615 or WP_001018194.1) or BC73_RS01310 or BC73_RS09955 or BC73_RS19115 or BC73_RS23135 or (BC73_RS19655 or BC73_RS19650) or (BC73_RS09310 or WP_000133587.1) or (BC73_RS19655 or BC73_RS19650 or BC73_RS01085)
   MetaNetX MNXR63969

6. Hydrolysis of L-alanyl-L-leucine (ALALEU1c), EC 3.4.11.23
   L-alanyl-L-leucine + H2O ⇌ L-alanine + L-leucine  (cytosol)
   Genes: (BC73_RS23615 or WP_001018194.1) or BC73_RS01310 or BC73_RS09955 or BC73_RS19115 or BC73_RS23135 or (BC73_RS19650 or BC73_RS19655) or (BC73_RS09310 or WP_000133587.1) or (BC73_RS01085 or BC73_RS19650 or BC73_RS19655)
   MetaNetX MNXR14387

7. Hydrolysis of L-alanyl-L-threonine (ALATHR1c), EC 3.4.11.23
   L-alanyl-L-threonine + H2O ⇌ L-alanine + L-threonine  (cytosol)
   Genes: (BC73_RS23615 or WP_001018194.1) or BC73_RS01310 or BC73_RS09955 or BC73_RS19115 or BC73_RS23135 or (BC73_RS19650 or BC73_RS19655) or (BC73_RS09310 or WP_000133587.1) or (BC73_RS01085 or BC73_RS19650 or BC73_RS19655)
   MetaNetX MNXR80879

8. Hydrolysis of L-methionyl-L-alanine (METALA1c), EC 3.4.11.23
   H2O + L-methionyl-L-alanine ⇌ L-alanine + L-methionine  (cytosol)
   Genes: (WP_001018194.1 or BC73_RS23615) or BC73_RS01310 or BC73_RS09955 or BC73_RS19115 or BC73_RS23135 or (BC73_RS19650 or BC73_RS19655) or (BC73_RS09310 or WP_000133587.1) or (BC73_RS19655 or BC73_RS19650 or BC73_RS01085)
   MetaNetX MNXR80876

9. Hydrolysis of Glycyl-L-methionine (GLYMET1c), EC 3.4.11.23
   Glycyl-L-methionine + H2O ⇌ Glycine + L-methionine  (cytosol)
   Genes: (WP_001018194.1 or BC73_RS23615) or BC73_RS01310 or BC73_RS09955 or BC73_RS19115 or BC73_RS23135 or (BC73_RS19650 or BC73_RS19655) or (WP_000133587.1 or BC73_RS09310) or (BC73_RS19655 or BC73_RS19650 or BC73_RS01085)
   MetaNetX MNXR63965

10. Hydrolysis of Glycyl-L-asparagine (GLYASN1c), EC 3.4.11.23
   Glycyl-L-asparagine + H2O ⇌ L-asparagine + Glycine  (cytosol)
   Genes: (BC73_RS23615 or WP_001018194.1) or BC73_RS01310 or BC73_RS09955 or BC73_RS19115 or BC73_RS23135 or (BC73_RS19655 or BC73_RS19650) or (BC73_RS09310 or WP_000133587.1) or (BC73_RS01085 or BC73_RS19650 or BC73_RS19655)
   MetaNetX MNXR63971

11. Hydrolysis of Glycyl-L-aspartate (GLYASP1c), EC 3.4.11.23
   Glycyl-L-aspartate + H2O ⇌ L-aspartate + Glycine  (cytosol)
   Genes: (WP_001018194.1 or BC73_RS23615) or BC73_RS01310 or BC73_RS09955 or BC73_RS19115 or BC73_RS23135 or (BC73_RS19650 or BC73_RS19655) or (BC73_RS09310 or WP_000133587.1) or (BC73_RS01085 or BC73_RS19650 or BC73_RS19655)
   MetaNetX MNXR63975

12. Hydrolysis of Glycyl-L-glutamine (GLYGLN1c), EC 3.4.11.23
   Glycyl-L-glutamine + H2O ⇌ L-glutamine + Glycine  (cytosol)
   Genes: (BC73_RS23615 or WP_001018194.1) or BC73_RS01310 or BC73_RS09955 or BC73_RS19115 or BC73_RS23135 or (BC73_RS19650 or BC73_RS19655) or (WP_000133587.1 or BC73_RS09310) or (BC73_RS19650 or BC73_RS01085 or BC73_RS19655)
   MetaNetX MNXR63972

13. Hydrolysis of Glycyl-L-glutamate (GLYGLU1c), EC 3.4.11.23
   Glycyl-L-glutamate + H2O ⇌ L-glutamate + Glycine  (cytosol)
   Genes: (WP_001018194.1 or BC73_RS23615) or BC73_RS01310 or BC73_RS09955 or BC73_RS19115 or BC73_RS23135 or (BC73_RS19650 or BC73_RS19655) or (WP_000133587.1 or BC73_RS09310) or (BC73_RS01085 or BC73_RS19650 or BC73_RS19655)
   MetaNetX MNXR63973

14. Hydrolysis of Glycylleucine (GLYLEUHYDROc), EC 3.4.11.2
   Glycylleucine + H2O ⇌ Glycine + L-leucine  (cytosol)
   Genes: (WP_001018194.1 or BC73_RS23615) or BC73_RS01310 or BC73_RS09955 or BC73_RS19115 or BC73_RS23135 or (BC73_RS19655 or BC73_RS19650) or (WP_000133587.1 or BC73_RS09310) or (BC73_RS19650 or BC73_RS01085 or BC73_RS19655)
   MetaNetX MNXR100349

15. Hydrolysis of Glycylphenylalanine (GLYPHEHYc), EC 3.4.11.2
   Glycylphenylalanine + H2O ⇌ Glycine + L-phenylalanine  (cytosol)
   Genes: (BC73_RS23615 or WP_001018194.1) or BC73_RS01310 or BC73_RS09955 or BC73_RS19115 or BC73_RS23135 or (BC73_RS19650 or BC73_RS19655) or (WP_000133587.1 or BC73_RS09310) or (BC73_RS19655 or BC73_RS19650 or BC73_RS01085)
   MetaNetX MNXR100357

16. Hydrolysis of Prolylglycine (GLYPROPRO1c), EC 3.4.13.18
   Glycylproline + H2O ⇌ Glycine + L-proline  (cytosol)
   Genes: (WP_001018194.1 or BC73_RS23615) or BC73_RS01310 or BC73_RS09955 or BC73_RS19115 or BC73_RS23135 or (BC73_RS19655 or BC73_RS19650) or (BC73_RS09310 or WP_000133587.1) or (BC73_RS01085 or BC73_RS19650 or BC73_RS19655)
   MetaNetX MNXR100360

17. Hydrolysis of Glycyl-L-tyrosine (GLYTYR1c), EC 3.4.11.23
   Glycyl-L-tyrosine + H2O ⇌ Glycine + L-tyrosine  (cytosol)
   Genes: (BC73_RS23615 or WP_001018194.1) or BC73_RS01310 or BC73_RS09955 or BC73_RS19115 or BC73_RS23135 or (BC73_RS19655 or BC73_RS19650) or (BC73_RS09310 or WP_000133587.1) or (BC73_RS19655 or BC73_RS01085 or BC73_RS19650)
   MetaNetX MNXR29607

18. Gly-Cys aminopeptidase (AMPTASEGC)
   Gly-Cys + H2O → L-cysteine + Glycine  (cytosol)
   Genes: (WP_001018194.1 or BC73_RS23615) or BC73_RS01310 or BC73_RS09955 or BC73_RS19115 or BC73_RS23135 or (BC73_RS19650 or BC73_RS19655) or (WP_000133587.1 or BC73_RS09310) or (BC73_RS19655 or BC73_RS01085 or BC73_RS19650)
   MetaNetX MNXR29604